# Biosynthesis of nucleotide sugars - Rickettsia typhi Wilmington
KEGG pathway rty01250
Organism: Rickettsia typhi Wilmington (Prokaryotes > Bacteria > Alphaproteobacteria > Rickettsia)
Projected from a reference pathway through KEGG orthologs, so not all of it need apply to this organism.
Class: Pathway map

CMP-KDO biosynthesis, ribulose-5P => CMP-KDO (module M00063, partly present)
1. D-Ribulose 5-phosphate => D-Arabinose 5-phosphate. D-Arabinose 5-phosphate <=> D-Ribulose 5-phosphate (R01530, EC 5.3.1.13). Catalysed by arabinose-5-phosphate isomerase: RT0490.
2. D-Arabinose 5-phosphate => 3-Deoxy-D-manno-octulosonate 8-phosphate. 3-Deoxy-D-manno-octulosonate 8-phosphate + Orthophosphate <=> Phosphoenolpyruvate + D-Arabinose 5-phosphate + H2O (R03254, EC 2.5.1.55). Catalysed by 2-dehydro-3-deoxyphosphooctonate aldolase (KDO 8-P synthase): kdsA (RT0070).
3. 3-Deoxy-D-manno-octulosonate 8-phosphate => 3-Deoxy-D-manno-octulosonate. Reaction R03350. No gene is listed for this step.
4. 3-Deoxy-D-manno-octulosonate => CMP-3-deoxy-D-manno-octulosonate. CTP + 3-Deoxy-D-manno-octulosonate <=> Diphosphate + CMP-3-deoxy-D-manno-octulosonate (R03351, EC 2.7.7.38). Catalysed by 3-deoxy-manno-octulosonate cytidylyltransferase (CMP-KDO synthetase): kdsB (RT0368).

Further reactions
N-Acetyl-alpha-D-glucosamine 1-phosphate => UDP-N-acetyl-alpha-D-glucosamine. UTP + N-Acetyl-alpha-D-glucosamine 1-phosphate <=> Diphosphate + UDP-N-acetyl-alpha-D-glucosamine (R00416, EC 2.7.7.23). Catalysed by UDP-N-acetylglucosamine pyrophosphorylase: glmU (RT0441).
UDP-N-acetyl-alpha-D-glucosamine => UDP-N-acetyl-3-(1-carboxyvinyl)-D-glucosamine. Phosphoenolpyruvate + UDP-N-acetyl-alpha-D-glucosamine <=> UDP-N-acetyl-3-(1-carboxyvinyl)-D-glucosamine + Orthophosphate (R00660, EC 2.5.1.7). Catalysed by UDP-N-acetylglucosamine 1-carboxyvinyltransferase: murA (RT0568).
UDP-N-acetyl-3-(1-carboxyvinyl)-D-glucosamine => UDP-N-acetylmuramate. UDP-N-acetylmuramate + NAD+ <=> UDP-N-acetyl-3-(1-carboxyvinyl)-D-glucosamine + NADH + H+ (R03191, EC 1.3.1.98). Catalysed by UDP-N-acetylmuramate dehydrogenase: murB (RT0240).
UDP-N-acetyl-3-(1-carboxyvinyl)-D-glucosamine => UDP-N-acetylmuramate. UDP-N-acetylmuramate + NADP+ <=> UDP-N-acetyl-3-(1-carboxyvinyl)-D-glucosamine + NADPH + H+ (R03192, EC 1.3.1.98). Catalysed by UDP-N-acetylmuramate dehydrogenase: murB.
D-Mannose 6-phosphate <=> D-Mannose 1-phosphate (R01818, EC 5.4.2.8). Catalysed by phosphomannomutase: exoC (RT0494).
dTDP-4-dehydro-beta-L-rhamnose => dTDP-L-rhamnose. dTDP-L-rhamnose + NADP+ <=> dTDP-4-dehydro-beta-L-rhamnose + NADPH + H+ (R02777, EC 1.1.1.133). Catalysed by dTDP-4-dehydrorhamnose reductase: rmlD (RT0322).
UDP-2-acetamido-2,6-dideoxy-beta-L-talose <=> UDP-N-acetyl-beta-L-fucosamine (R10676, EC 5.1.3.28). Catalysed by UDP-N-acetyl-L-fucosamine synthase: rffE (RT0324).
UDP-glucose => UDP-glucuronate. UDP-glucose + H2O + 2 NAD+ <=> UDP-glucuronate + 2 NADH + 2 H+ (R00286, EC 1.1.1.22). Catalysed by UDPglucose 6-dehydrogenase: udg (RT0766).
UDP-N-acetyl-alpha-D-glucosamine <=> UDP-N-acetyl-D-mannosamine (R00420, EC 5.1.3.14). Catalysed by UDP-N-acetylglucosamine 2-epimerase (non-hydrolysing): rffE.
UDP-glucose <=> UDP-alpha-D-galactose (R00291, EC 5.1.3.2). Catalysed by UDP-glucose 4-epimerase: RT0323.
